Carbon fixation in photosynthetic organisms - Acinetobacter sp. NyZ410
KEGG pathway acny00710
Organism: Acinetobacter sp. NyZ410 (Prokaryotes > Bacteria > other Gammaproteobacteria > Acinetobacter)
Projected from a reference pathway through KEGG orthologs, so not all of it need apply to this organism.
Only part of this genome's gene assignments is listed here.
Class: Metabolism > Energy metabolism

Reactions
* D-Glyceraldehyde 3-phosphate <=> Glycerone phosphate (R01015, EC 5.3.1.1). Catalysed by triosephosphate isomerase (TIM): tpiA (MTO68_01600).
* D-Fructose 6-phosphate + D-Glyceraldehyde 3-phosphate <=> D-Erythrose 4-phosphate + D-Xylulose 5-phosphate (R01067, EC 2.2.1.1). Catalysed by transketolase: tkt (MTO68_14005).
* Sedoheptulose 7-phosphate + D-Glyceraldehyde 3-phosphate <=> D-Ribose 5-phosphate + D-Xylulose 5-phosphate (R01641, EC 2.2.1.1). Catalysed by transketolase: tkt.
* D-Ribose 5-phosphate <=> D-Ribulose 5-phosphate (R01056, EC 5.3.1.6). Catalysed by ribose 5-phosphate isomerase A: rpiA (MTO68_10855).
* Phosphoenolpyruvate => Oxaloacetate. Orthophosphate + Oxaloacetate <=> H2O + Phosphoenolpyruvate + CO2 (R00345, EC 4.1.1.31). Catalysed by phosphoenolpyruvate carboxylase: ppc (MTO68_00250).
